Citric acid cycle in Escherichia coli KTE107
Subsystem of AGORA2 Escherichia coli KTE107, a genome-scale metabolic model of Escherichia coli KTE107, version 2.01. It holds 26 reactions and 37 genes.

1. aconitase (half-reaction A, Citrate hydro-lyase), EC 4.2.1.3
   Citrate ⇌ cis-Aconitate + H2O  (cytosol)
   Genes: A1WS_RS21530 or (A1WS_RS15020 and A1WS_RS15020)

2. aconitase (half-reaction B, Isocitrate hydro-lyase), EC 4.2.1.3
   cis-Aconitate + H2O ⇌ Isocitrate  (cytosol)
   Genes: A1WS_RS21530 or (A1WS_RS15020 and A1WS_RS15020)

3. isocitrate dehydrogenase NAD irreversible
   Isocitrate + NAD+ → 2-Oxoglutarate + CO2 + NADH  (cytosol)

4. 2-oxoglutarate dehydrogenase, EC 1.2.4.2
   2-Oxoglutarate + H+ + Thiamine diphosphate → 3-Carboxy-1-hydroxypropyl-ThPP + CO2  (cytosol)
   Genes: 1182703.3.1186_11.peg or 1182703.3.1187_12.peg or 1182703.3.499_13.peg

5. 3-Carboxy-1-hydroxypropyl-ThPP:lipoamide, EC 1.2.4.2
   3-Carboxy-1-hydroxypropyl-ThPP + lipoamide ⇌ S-Succinyldihydrolipoamide + Thiamine diphosphate  (cytosol)
   Genes: 1182703.3.1186_11.peg or 1182703.3.1187_12.peg or 1182703.3.499_13.peg

6. Isocitrate Dehydrogenase (NADP), EC 1.1.1.42
   Isocitrate + NADP+ → 2-Oxoglutarate + CO2 + NADPH  (cytosol)
   Genes: 1182703.3.1668_7.peg

7. Isocitrate lyase, EC 4.1.3.1
   Isocitrate → glyoxylate + Succinate  (cytosol)
   Genes: 1182703.3.6_41.peg

8. succinate dehydrogenase
   FAD + Succinate → FADH2 + Fumarate  (cytosol)

9. fumarate reductase, EC 1.3.99.1
   Fumarate + Menaquinol 8 → Menaquinone 8 + Succinate  (cytosol)
   Genes: 1182703.3.160_26.peg or 1182703.3.161_24.peg

10. Malate dehydrogenase (menaquinone 8 as acceptor), EC 1.1.5.4
   L-malate + Menaquinone 8 → Menaquinol 8 + Oxaloacetate  (cytosol)
   Genes: 1182703.3.2846_40.peg

11. Malate Dehydrogenase, EC 1.1.1.299, 1.1.1.37
   L-malate + NAD+ ⇌ H+ + NADH + Oxaloacetate  (cytosol)
   Genes: 1182703.3.4027_38.peg

12. ITP oxaloacetate carboxy lyase adding ITP phosphoenolpyruvate forming, irreversible
   ITP(3-) + Oxaloacetate → CO2 + IDP(3-) + Phosphoenolpyruvate  (cytosol)
   Genes: A1WS_RS02935

13. Oxaloacetate synthase, reversible, EC 2.3.3.1, 2.3.3.3, 4.1.3.7
   Citrate + CoA + H+ ⇌ Acetyl-CoA + H2O + Oxaloacetate  (cytosol)
   Genes: 1182703.3.1180.peg

14. phosphoenolpyruvate carboxykinase, EC 4.1.1.49
   ATP + Oxaloacetate → ADP + CO2 + Phosphoenolpyruvate  (cytosol)
   Genes: A1WS_RS04105

15. succinate dehydrogenase (irreversible) (menaquinone8)
   Menaquinone 8 + Succinate → Fumarate + Menaquinol 8  (cytosol)
   Genes: 1182703.3.1182_29.peg or 1182703.3.1183_33.peg

16. fumarate reductase, EC 1.3.99.1
   2-Demethylmenaquinol 8 + Fumarate → 2-Demethylmenaquinone 8 + Succinate  (cytosol)
   Genes: 1182703.3.160_26.peg or 1182703.3.161_24.peg

17. succinate dehydrogenase (irreversible), EC 1.3.5.2
   Ubiquinone-8 + Succinate → Fumarate + Ubiquinol-8  (cytosol)
   Genes: 1182703.3.1182_29.peg or 1182703.3.1183_33.peg

18. fumarate reductase, EC 1.3.99.1
   Fumarate + Ubiquinol-8 → Ubiquinone-8 + Succinate  (cytosol)

19. succinyl-CoA synthetase (ADP-forming), EC 6.2.1.5
   ATP + CoA + Succinate ⇌ ADP + phosphate + Succinyl-CoA  (cytosol)
   Genes: 1182703.3.1188_21.peg or 1182703.3.1189_20.peg

20. succinyl-CoA:enzyme N6-(dihydrolipoyl)lysine S-succinyltransferase, irreversible
   dihydrolipoamide + Succinyl-CoA → S-Succinyldihydrolipoamide + CoA  (cytosol)
   Genes: 1182703.3.1186_11.peg or 1182703.3.1187_12.peg or 1182703.3.499_13.peg

21. Fumarase, EC 4.2.1.2
   Fumarate + H2O ⇌ L-malate  (cytosol)
   Genes: 1182703.3.127_35.peg or 1182703.3.145_36.peg or 1182703.3.2235_36.peg or 1182703.3.2236_34.peg

22. (S)-Malate:FAD oxidoreductase, irreversible
   FAD + L-malate → FADH2 + Oxaloacetate  (cytosol)
   Genes: A1WS_RS10390 or WP_000758073.1

23. Malate dehydrogenase (ubiquinone 8 as acceptor), EC 1.1.5.4
   L-malate + Ubiquinone-8 → Oxaloacetate + Ubiquinol-8  (cytosol)
   Genes: 1182703.3.2846_40.peg

24. malic enzyme (NAD), EC 1.1.1.38
   L-malate + NAD+ → CO2 + NADH + Pyruvate  (cytosol)
   Genes: A1WS_RS13870 or WP_000433465.1

25. Citrate Lyase, EC 4.1.3.6
   Citrate → Acetate + Oxaloacetate  (cytosol)
   Genes: A1WS_RS18635 or A1WS_RS18640 or A1WS_RS18630

26. succinate dehyrdogenase, EC 1.3.99.1
   FADH2 + Ubiquinone-8 ⇌ FAD + Ubiquinol-8  (cytosol)
   Genes: ((A1WS_RS22825 or A1WS_RS23085 or WP_000775540.1 or A1WS_RS18195) and (A1WS_RS23090 or A1WS_RS18190)) or A1WS_RS18205 or A1WS_RS18200

Genes: 1182703.3.1186_11.peg, 1182703.3.1187_12.peg, 1182703.3.499_13.peg, A1WS_RS21530, A1WS_RS15020, A1WS_RS18635, A1WS_RS18640, A1WS_RS18630, 1182703.3.160_26.peg, 1182703.3.161_24.peg, 1182703.3.127_35.peg, 1182703.3.145_36.peg, 1182703.3.2235_36.peg, 1182703.3.2236_34.peg, 1182703.3.1668_7.peg, 1182703.3.6_41.peg, A1WS_RS10390, WP_000758073.1, 1182703.3.4027_38.peg, 1182703.3.2846_40.peg, A1WS_RS13870, WP_000433465.1, A1WS_RS02935, 1182703.3.1180.peg, A1WS_RS04105, A1WS_RS22825, A1WS_RS23085, WP_000775540.1, A1WS_RS18195, A1WS_RS23090, A1WS_RS18190, A1WS_RS18205, A1WS_RS18200, 1182703.3.1182_29.peg, 1182703.3.1183_33.peg, 1182703.3.1188_21.peg, 1182703.3.1189_20.peg